GCA_010120595.1 (dienerlab/2026_strain_course): Calvin-Benson-Bassham cycle
Organism: an organism or community that the file does not name
21 reactions and 7 genes.

1. D-fructose-1,6-bisphosphate D-glyceraldehyde-3-phosphate-lyase (glycerone-phosphate-forming) (rxn00786_c0), EC 4.1.2.13
   D-fructose-1,6-bisphosphate <-> Glycerone-phosphate + Glyceraldehyde3-phosphate  (cytosol)
   Genes: CP038020_1_284

2. D-glyceraldehyde-3-phosphate aldose-ketose-isomerase (rxn00747_c0), EC 5.3.1.1
   Glyceraldehyde3-phosphate <-> Glycerone-phosphate  (cytosol)
   Genes: CP038020_1_967

3. Sedoheptulose 1,7-bisphosphate D-glyceraldehyde-3-phosphate-lyase (rxn01334_c0), EC 4.1.2.13
   Sedoheptulose 1,7-bisphosphate <-> Glycerone-phosphate + D-Erythrose4-phosphate  (cytosol)
   Genes: CP038020_1_284

4. D-Fructose 1-phosphate D-glyceraldehyde-3-phosphate-lyase (rxn01870_c0), EC 4.1.2.13
   D-fructose-1-phosphate <-> Glycerone-phosphate + D-Glyceraldehyde  (cytosol)
   Genes: CP038020_1_284

5. beta-D-fructose-1,6-bisphosphate D-glyceraldehyde-3-phosphate-lyase (glycerone-phosphate-forming) (rxn15116_c0), EC 4.1.2.13
   1,6-di-O-phosphonato-beta-D-fructofuranose <-> Glycerone-phosphate + Glyceraldehyde3-phosphate  (cytosol)
   Genes: CP038020_1_284

6. D-Glyceraldehyde-3-phosphate:NAD+ oxidoreductase(phosphorylating) (rxn00781_c0), EC 1.2.1.12
   Phosphate + NAD + Glyceraldehyde3-phosphate <-> H+ + NADH + 1,3-Bisphospho-D-glycerate  (cytosol)
   Genes: CP038020_1_157

7. D-Glyceraldehyde-3-phosphate:NADP+ oxidoreductase(phosphorylating) (rxn00782_c0), EC 1.2.1.13
   H+ + NADPH + 1,3-Bisphospho-D-glycerate -> Phosphate + NADP + Glyceraldehyde3-phosphate  (cytosol)
   Genes: CP038020_1_157

8. D-Fructose 6-phosphate:D-glyceraldehyde-3-phosphate glycolaldehyde transferase (rxn00785_c0), EC 2.2.1.1
   D-fructose-6-phosphate + Glyceraldehyde3-phosphate <-> D-Xylulose5-phosphate + D-Erythrose4-phosphate  (cytosol)
   Genes: CP038020_1_776

9. D-Ribulose-5-phosphate 3-epimerase (rxn01116_c0), EC 5.1.3.1
   D-Ribulose5-phosphate <-> D-Xylulose5-phosphate  (cytosol)
   Genes: CP038020_1_165

10. Sedoheptulose-7-phosphate:D-glyceraldehyde-3-phosphate glycolaldehyde transferase (rxn01200_c0), EC 2.2.1.1
   Glyceraldehyde3-phosphate + Sedoheptulose7-phosphate <-> ribose-5-phosphate + D-Xylulose5-phosphate  (cytosol)
   Genes: CP038020_1_776

11. D-ribose-5-phosphate aldose-ketose-isomerase (rxn00777_c0), EC 5.3.1.6
   ribose-5-phosphate <-> D-Ribulose5-phosphate  (cytosol)
   Genes: CP038020_1_1656

12. D-ribose-5-phosphate aldose-ketose-isomerase (rxn15114_c0), EC 5.3.1.6
   alpha-D-Ribose 5-phosphate <-> D-Ribulose5-phosphate  (cytosol)
   Genes: CP038020_1_1656

13. sedoheptulose-7-phosphate:D-glyceraldehyde-3-phosphate glycolaldehydetransferase (rxn04443_c0), EC 2.2.1.1
   ribose-5-phosphate + Aminofructose 6-phosphate <-> Sedoheptulose7-phosphate + Iminoerythrose 4-phosphate  (cytosol)
   Genes: CP038020_1_776

14. D-Sedoheptulose-7-phosphate:thiamin diphosphate glycolaldehydetransferase (rxn04678_c0), EC 2.2.1.1
   TPP + Sedoheptulose7-phosphate <-> ribose-5-phosphate + 2-(1,2-Dihydroxyethyl)-TPP  (cytosol)
   Genes: CP038020_1_776

15. D-xylulose-5-phosphate:thiamin diphosphate glycolaldehydetransferase (rxn04676_c0), EC 2.2.1.1
   TPP + D-Xylulose5-phosphate <-> Glyceraldehyde3-phosphate + 2-(1,2-Dihydroxyethyl)-TPP  (cytosol)
   Genes: CP038020_1_776

16. Sedoheptulose-7-phosphate:D-glyceraldehyde-3-phosphate glycolaldehyde transferase (rxn15228_c0), EC 2.2.1.1
   Glyceraldehyde3-phosphate + Sedoheptulose7-phosphate <-> D-Xylulose5-phosphate + alpha-D-Ribose 5-phosphate  (cytosol)
   Genes: CP038020_1_776

17. beta-D-Fructose 6-phosphate:D-glyceraldehyde-3-phosphate glycolaldehyde transferase (rxn15271_c0), EC 2.2.1.1
   Glyceraldehyde3-phosphate + 6-O-phosphonato-beta-D-fructofuranose <-> D-Xylulose5-phosphate + D-Erythrose4-phosphate  (cytosol)
   Genes: CP038020_1_776

18. sedoheptulose-7-phosphate:D-glyceraldehyde-3-phosphate glycolaldehydetransferase (rxn15630_c0), EC 2.2.1.1
   Aminofructose 6-phosphate + alpha-D-Ribose 5-phosphate <-> Sedoheptulose7-phosphate + Iminoerythrose 4-phosphate  (cytosol)
   Genes: CP038020_1_776

19. D-Sedoheptulose-7-phosphate:thiamin diphosphate glycolaldehydetransferase (rxn15640_c0), EC 2.2.1.1
   TPP + Sedoheptulose7-phosphate <-> 2-(1,2-Dihydroxyethyl)-TPP + alpha-D-Ribose 5-phosphate  (cytosol)
   Genes: CP038020_1_776

20. ATP:3-phospho-D-glycerate 1-phosphotransferase (rxn01100_c0), EC 2.7.2.3
   ATP + 3-Phosphoglycerate <-> ADP + 1,3-Bisphospho-D-glycerate  (cytosol)
   Genes: CP038020_1_151

21. Ribulose Phosphate 3 Epimerase (rxn33862_c0), EC 5.1.3.1
   L-ribulose-5-phosphate <-> L-Xylulose 5-phosphate  (cytosol)
   Genes: CP038020_1_165